Bacteroides sp. 3_2_5 (cgj-tang/MAMBO_MCMC_run), a genome-scale metabolic model of Bacteroides sp.: subsystems with one or two reactions
The model file names no subsystems; reactions are grouped by the subsystem or pathway that their identifiers have in BiGG, VMH, KEGG or MetaCyc, so a group may be only a fragment of its pathway.

1. 4-Nitrophenyl phosphate phosphohydrolase, EC 3.1.3.1, 3.1.3.2, 3.1.3.41
   4-nitrophenyl phosphate(2-) + H2O => H+ + phosphate + 4-Hydroxynitrobenzene, p-Nitrophenol  (cytosol)
   Genes: 0000000.0.peg.1482 or 0000000.0.peg.3624 or (0000000.0.peg.674 and 0000000.0.peg.675)
Subsystem: Aminobenzoate degradation

1. N-acetylglucosamine kinase, EC 2.7.1.59
   N-acetyl-D-glucosamine + ATP => N-acetyl-D-glucosamine 6-phosphate(2-) + ADP + H+  (cytosol)
Subsystem: Murein Recycling

1. pyruvatethiamin diphosphate acetaldehydetransferase, EC 2.2.1.6
   H+ + pyruvate + Thiamine diphosphate => CO2 + Hydroxy ethyl Thiamin diphosphate  (cytosol)
   Genes: 457392.3.peg.3039 and 457392.3.peg.3040
Subsystem: Energy Production and Conversion

1. Acetylornithine deacetylase, reversible, EC 3.5.1.14, 3.5.1.16
   N(2)-acetyl-L-ornithine + H2O <=> acetate + Ornithine  (cytosol)
   Genes: 0000000.0.peg.807
Subsystem: UREA CYCLE

1. adenylyl-selenate kinase, EC 2.7.1.25
   Adenylylselenate + ATP => 3'-Phosphoadenylylselenate + ADP + H+  (cytosol)
   Genes: 457392.3.peg.44
Subsystem: Selenoamino acid metabolism

1. 2 aminoethylphosphonate pyruvate transaminase, EC 2.6.1.37
   2-Aminoethylphosphonate + pyruvate => L-alanine + Phosphonoacetaldehyde  (cytosol)
   Genes: 0000000.0.peg.2975
Subsystem: Phosphonate and phosphinate metabolism

1. Hexosaminidase, EC 3.2.1.52
   N,N-diacetylchitobiose + H2O <=> 2 N-acetyl-D-glucosamine  (cytosol)
   Genes: 0000000.0.peg.1514 or 0000000.0.peg.1967 or 0000000.0.peg.1970 or 0000000.0.peg.1978 or 0000000.0.peg.2336 or 0000000.0.peg.3149 or (0000000.0.peg.4354 and 0000000.0.peg.4356) or 0000000.0.peg.4360 or 0000000.0.peg.455 or (0000000.0.peg.604 and 0000000.0.peg.605) or 0000000.0.peg.797
2. UDP-N-acetylglucosamine 4-epimerase, EC 5.1.3.7
   UDP-N-acetyl-alpha-D-glucosamine(2-) <=> UDP-N-acetyl-D-galactosamine(2-)  (cytosol)
   Genes: 0000000.0.peg.1445 or 0000000.0.peg.149 or 0000000.0.peg.2725 or 0000000.0.peg.2948 or (0000000.0.peg.3192 and 0000000.0.peg.3193) or 0000000.0.peg.3238 or 0000000.0.peg.3696 or 0000000.0.peg.3708 or 0000000.0.peg.4020
Subsystem: Aminosugars metabolism

1. 4-amino-5-hydroxymethyl-2-methylpyrimidine synthetase
   5-amino-1-(5-phospho-D-ribosyl)imidazole + H2O => 4-Amino-5-hydroxymethyl-2-methylpyrimidine + glycolaldehyde + 0.5 O2 + phosphate  (cytosol)
   Genes: 0000000.0.peg.2697
2. Thiamin pyrophosphokinase (EC 2.7.6.2), EC 4.2.3.1
   ATP + Thiamin => AMP + H+ + Thiamine diphosphate  (cytosol)
   Genes: 0000000.0.peg.557
Subsystem: Thiamine metabolism

1. aldehyde dehydrogenase (formaldehyde, NAD), EC 1.2.1.46
   formaldehyde + H2O + NAD+ => Formate + 2 H+ + NADH  (cytosol)
2. cytochrome oxidase bd (menaquinol-8: 2 protons), EC 1.10.3.12
   2 H+ [cytosol] + Menaquinol 8 [cytosol] + 0.5 O2 [cytosol] => H2O [cytosol] + 2 H+ [extracellular] + Menaquinone 8 [cytosol]
   Genes: 0000000.0.peg.1154 or (0000000.0.peg.3738 and 0000000.0.peg.3739)
Subsystem: Redox Metabolism

1. anthranilate synthase 2, EC 4.1.3.27
   chorismate + Ammonium => anthranilate + H2O + H+ + pyruvate  (cytosol)
   Genes: 457392.3.peg.3958 and 457392.3.peg.3959
2. phosphoribosylanthranilate isomerase, EC 5.3.1.24
   N-(5-Phospho-D-ribosyl)anthranilate <=> 1-(2-Carboxyphenylamino)-1-deoxy-D-ribulose 5-phosphate  (cytosol)
   Genes: 457392.3.peg.3955
Subsystem: Phenylalanine, tyrosine and tryptophan biosynthesis

1. arabinotriose arabinosidase, EC 3.2.1.55
   Arabinotriose + 2 H2O => 3 L-arabinose  (extracellular)
   Genes: 0000000.0.peg.1770 or 0000000.0.peg.809
2. a-galactosidase (stachyose), EC 3.2.1.22
   H2O + Stachyose <=> D-Galactose + Raffinose  (cytosol)
   Genes: 0000000.0.peg.208 or 0000000.0.peg.3413 or 0000000.0.peg.620 or 0000000.0.peg.893 or 0000000.0.peg.898
Subsystem: Plant polysaccharide degradation

1. L-arginine transport via ABC system, EC 3.6.3.21
   L-argininium(1+) [extracellular] + ATP [cytosol] + H2O [cytosol] => ADP [cytosol] + L-argininium(1+) [cytosol] + H+ [cytosol] + phosphate [cytosol]
Subsystem: ATP-driven transport

1. carbamate hydro-lyase, EC 4.2.1.104
   Carbamate + 2 H+ <=> CO2 + Ammonium  (cytosol)
2. carboxylic acid dissociation, EC 4.2.1.1
   CO2 + H2O <=> H+ + Bicarbonate  (cytosol)
   Genes: 0000000.0.peg.2010
Subsystem: Nitrogen metabolism

1. Choline sulfate sulfohydrolase, EC 3.1.6.6
   Choline sulfate + H2O => Choline + H+ + sulfate  (cytosol)
   Genes: 0000000.0.peg.1049 or 0000000.0.peg.308
Subsystem: Alternate Carbon and Nitrogen source, Amines and Polyamines Metabolism

1. dCMP deaminase, EC 3.5.4.12
   dCMP + H2O + H+ <=> dUMP + Ammonium  (cytosol)
   Genes: 0000000.0.peg.1587
2. Uridine kinase (ITP:Uridine), EC 3.2.1.18
   ITP(3-) + Uridine => H+ + IDP(3-) + UMP  (cytosol)
   Genes: 0000000.0.peg.1911 or 0000000.0.peg.3453
Subsystem: Pyrimidine metabolism

1. 2-dehydro-3-deoxy-phosphogluconate aldolase, EC 4.1.2.14
   4-hydroxy-2-oxoglutarate(2-) <=> glyoxylate + pyruvate  (cytosol)
   Genes: 0000000.0.peg.3914
2. Glycolate dehydrogenase (NAD), EC 1.1.1.26
   glycolate + NAD+ <=> glyoxylate + H+ + NADH  (cytosol)
Subsystem: Glyoxylate and dicarboxylate metabolism

1. dihydroneopterin aldolase, EC 4.1.2.25
   Dihydroneopterin => 2-Amino-4-hydroxy-6-hydroxymethyl-7,8-dihydropteridine + glycolaldehyde  (cytosol)
   Genes: 0000000.0.peg.3161
2. dihydropteroate synthase, EC 2.5.1.15
   2-Amino-4-hydroxy-6-hydroxymethyl-7,8-dihydropteridine + 4-Aminobenzoate => Dihydropteroate + H2O  (cytosol)
   Genes: 0000000.0.peg.701
Subsystem: Folate biosynthesis

1. GTP cyclohydrolase II, EC 3.5.4.25
   GTP + 3 H2O => 2,5-Diamino-6-hydroxy-4-(5-phosphoribosylamino)-pyrimidine + Formate + 2 H+ + Diphosphate  (cytosol)
   Genes: 0000000.0.peg.575
2. diaminohydroxyphosphoribosylaminopyrimidine deaminase, EC 3.5.4.26
   2,5-Diamino-6-hydroxy-4-(5-phosphoribosylamino)-pyrimidine + H2O + H+ => 5-Amino-6-(5-phosphoribosylamino)uracil + Ammonium  (cytosol)
   Genes: 0000000.0.peg.648
Subsystem: Riboflavin metabolism

1. fatty-acid--CoA ligase (tetradecanoate), EC 6.2.1.3
   ATP + CoA + tetradecanoate (n-C14:0) <=> AMP + Diphosphate + Tetradecanoyl-CoA (n-C14:0CoA)  (cytosol)
   Genes: (0000000.0.peg.2345 and 0000000.0.peg.2346) or 0000000.0.peg.3168 or (0000000.0.peg.3338 and 0000000.0.peg.3684) or 0000000.0.peg.786 or 0000000.0.peg.806
Subsystem: Fatty Acid Degradation

1. Raffinose galactohydrolase, EC 3.2.1.22
   H2O + Raffinose => D-Galactose + Sucrose  (cytosol)
   Genes: 0000000.0.peg.208 or 0000000.0.peg.3413 or 0000000.0.peg.620 or 0000000.0.peg.893 or 0000000.0.peg.898
2. galactokinase, EC 2.7.1.6
   ATP + D-Galactose => ADP + (2R,3R,4S,5R,6R)-3,4,5-trihydroxy-6-(hydroxymethyl)oxan-2-yl phosphate + H+  (cytosol)
   Genes: 0000000.0.peg.58
Subsystem: Galactose metabolism

1. phosphoribosylglycinamide synthetase, EC 6.3.4.13
   ATP + Glycine + 5-Phospho-beta-D-ribosylamine => ADP + N1-(5-Phospho-D-ribosyl)glycinamide + H+ + phosphate  (cytosol)
   Genes: 457392.3.peg.1035
2. phosphoribosylglycinamide formyltransferase, irreversible, EC 2.1.2.2
   10-Formyltetrahydrofolate + N1-(5-Phospho-D-ribosyl)glycinamide => N2-Formyl-N1-(5-phospho-D-ribosyl)glycinamide + H+ + 5,6,7,8-Tetrahydrofolate  (cytosol)
   Genes: 457392.3.peg.2371 or 457392.3.peg.948
Subsystem: Purine synthesis

1. glycine-cleavage complex, EC 1.4.4.2
   Glycine + H+ + Lipoylprotein => S-Aminomethyldihydrolipoylprotein + CO2  (cytosol)
   Genes: 0000000.0.peg.2219
Subsystem: Glycine, serine and threonine metabolism

1. glycine cleavage complex, EC 2.1.2.10
   S-Aminomethyldihydrolipoylprotein + 5,6,7,8-Tetrahydrofolate => Dihydrolipolprotein + 5,10-Methylenetetrahydrofolate + Ammonium  (cytosol)
   Genes: 0000000.0.peg.1257 and 0000000.0.peg.3443
Subsystem: One carbon pool by folate

1. glutamine synthetase (uaagmda), EC 6.3.1.2
   ATP + Ammonium + Undecaprenyl-diphospho-N-acetylmuramoyl-(N-acetylglucosamine)-L-ala-D-glu-meso-2,6-diaminopimeloyl-D-ala-D-ala => ADP + H+ + phosphate + Undecaprenyl-diphospho-N-acetylmuramoyl-(N-acetylglucosamine)-L-alanyl-D-glutaminyl-meso-2,6-diaminopimeloyl-D-alanyl-D-alanine  (cytosol)
   Genes: 0000000.0.peg.2447
Subsystem: Peptidoglycan biosynthesis

1. glyoxalate carboligase, EC 4.1.1.47
   2 glyoxylate + H+ => 2-Hydroxy-3-oxopropanoate + CO2  (cytosol)
Subsystem: Glyoxylate Metabolism

1. hydrolysis of glycylphenylalanine, EC 3.4.11.2, 3.4.13
   Glycylphenylalanine + H2O <=> Glycine + L-phenylalanine  (cytosol)
   Genes: 0000000.0.peg.1961 or 0000000.0.peg.2709 or 0000000.0.peg.3596 or 0000000.0.peg.406 or 0000000.0.peg.522
Subsystem: Alternate Carbon and Nitrogen source, Dipeptide Metabolism

1. Histidinol-phosphate aminotransferase (EC 2.6.1.9)
   2-Oxoglutarate + L-Histidinol phosphate <=> L-glutamate(1-) + 3-(Imidazol-4-yl)-2-oxopropyl phosphate  (cytosol)
   Genes: 457392.3.peg.1904
Subsystem: Amino acids and related molecules

1. potassium proton antiporter
   H+ [extracellular] + potassium [cytosol] <=> H+ [cytosol] + potassium [extracellular]
   Genes: (0000000.0.peg.1311 and 0000000.0.peg.1312) or (0000000.0.peg.1797 and 0000000.0.peg.1798) or (0000000.0.peg.316 and 0000000.0.peg.317)
Subsystem: Channel-type facilitator

1. L-arogenate:2-oxoglutarate aminotransferase, EC 2.6.1.57
   L-Arogenate + Oxaloacetate <=> L-aspartate(1-) + Prephenate  (cytosol)
   Genes: 457392.3.peg.3261
Subsystem: Phenylalanine metabolism

1. methylglyoxal synthase, EC 4.2.3.3
   Dihydroxyacetone phosphate => methylglyoxal + phosphate  (cytosol)
   Genes: 0000000.0.peg.3164
2. lactoylglutathione lyase, EC 4.4.1.5
   Reduced glutathione + methylglyoxal => (R)-S-lactoylglutathionate(1-)  (cytosol)
   Genes: 0000000.0.peg.241
Subsystem: Methylglyoxal Metabolism

1. Arogenate dehydrogenase (NAD+), EC 1.3.1.43
   L-Arogenate + NAD+ <=> CO2 + NADH + L-tyrosine  (cytosol)
   Genes: 457392.3.peg.3263
Subsystem: Tyrosine metabolism

1. malic enzyme (NADP), EC 1.1.1.40
   (S)-malate(2-) + NADP+ => CO2 + NADPH + pyruvate  (cytosol)
   Genes: 0000000.0.peg.2891
Subsystem: Anaplerotic Reactions

1. myo-inositol 3-phosphatase, EC 3.1.3.25
   H2O + 1D-myo-inositol 3-phosphate(2-) => myo-inositol + phosphate  (cytosol)
   Genes: 0000000.0.peg.3415
2. myo-inositol 4-phosphatase, EC 3.1.3.25
   H2O + 1D-myo-inositol 4-phosphate(2-) => myo-inositol + phosphate  (cytosol)
   Genes: 0000000.0.peg.3415
Subsystem: Inositol phosphate metabolism

1. Methylmalonyl-CoA mutase, EC 5.4.99.2
   Succinyl-CoA <=> (R)-methylmalonyl-CoA(5-)  (cytosol)
   Genes: 0000000.0.peg.3081 and 0000000.0.peg.3082
Subsystem: Propanoate metabolism

1. NADH dehydrogenase (ubiquinone-8 & 3.5 protons), EC 1.6.5.3
   4.5 H+ [cytosol] + NADH [cytosol] + Ubiquinone-8 [cytosol] => 3.5 H+ [extracellular] + NAD+ [cytosol] + Ubiquinol-8 [cytosol]
   Genes: 0000000.0.peg.319 and 0000000.0.peg.320 and 0000000.0.peg.321 and 0000000.0.peg.322 and 0000000.0.peg.323 and 0000000.0.peg.324 and 0000000.0.peg.325 and 0000000.0.peg.326 and 0000000.0.peg.327 and 0000000.0.peg.328
Subsystem: Oxidoreduction of electron transfer metabolites

1. NAD kinase (dTTP), EC 2.7.1.23
   dTTP + NAD+ => dTDP + H+ + NADP+  (cytosol)
   Genes: 0000000.0.peg.3286
Subsystem: Nucleotides and nucleic acids

1. NAPRTase, EC 6.3.4.21
   H+ + Nicotinate + 5-Phospho-alpha-D-ribose 1-diphosphate => Nicotinate D-ribonucleotide + Diphosphate  (cytosol)
   Genes: 0000000.0.peg.2812
Subsystem: Nicotinate and nicotinamide metabolism

1. nucleoside-diphosphate kinase (ATP:IDP), EC 2.7.4.6
   ATP + IDP(3-) <=> ADP + ITP(3-)  (cytosol)
   Genes: 0000000.0.peg.3278
Subsystem: Purine metabolism

1. 5-nucleotidase (dTMP), EC 3.1.3.35, 3.1.3.5, 3.1.3.89
   H2O + NMN => phosphate + N-Ribosylnicotinamide  (cytosol)
   Genes: 0000000.0.peg.1676 or 0000000.0.peg.3669 or (0000000.0.peg.606 and 0000000.0.peg.607)
Subsystem: Vitamin B2 metabolism

1. Cytochrome c nitrite reductase, EC 1.7.2.2
   6 Ferricytochrome c + 2 H2O + Ammonium <=> 6 Ferrocytochrome C + 8 H+ + Nitrite  (cytosol)
   Genes: 0000000.0.peg.737 or 0000000.0.peg.747
Subsystem: Nitrate Reduction Pathway

1. phosphonoacetaldehyde hydrolase, EC 3.11.1.1
   H2O + Phosphonoacetaldehyde => acetaldehyde + phosphate  (cytosol)
   Genes: 0000000.0.peg.2976
Subsystem: aminophosphonate metabolism

1. pyruvate carboxylase, EC 6.4.1.1
   ATP + Bicarbonate + pyruvate => ADP + H+ + Oxaloacetate + phosphate  (cytosol)
   Genes: 0000000.0.peg.3755
Subsystem: TCA cycle

1. precorrin-8X methylmutase, EC 5.4.1.2
   H+ + Precorrin 8 => Hydrogenobyrinate  (cytosol)
   Genes: 0000000.0.peg.2621
Subsystem: Cofactor biosynthesis: Vitamin B12

1. pyruvate dehydrogenase (lipoamide), EC 1.2.4.1
   H+ + lipoamide + pyruvate => S-Acetyldihydrolipoamide + CO2  (cytosol)
2. pyruvate dehydrogenase (dihydrolipoamide) reversible, EC 2.3.1.12
   S-Acetyldihydrolipoamide + CoA <=> Acetyl-CoA + dihydrolipoamide  (cytosol)
   Genes: 0000000.0.peg.81
Subsystem: Gluconeogenesis

1. Pyruvate,phosphate dikinase., EC 2.7.9.1
   ATP + phosphate + pyruvate => AMP + H+ + Phosphoenolpyruvate + Diphosphate  (cytosol)
   Genes: 0000000.0.peg.2704
Subsystem: Central Metabolism

1. phosphopantothenate-cysteine ligase, EC 3.1.3.4
   D-4'-Phosphopantothenate + ATP + L-cysteine => N-((R)-4-Phosphopantothenoyl)-L-cysteine + AMP + H+ + Diphosphate  (cytosol)
   Genes: 0000000.0.peg.1716
Subsystem: CoA Biosynthesis

1. protoporphyrin hydrolase, EC 1.3.3.4
   3 O2 + 2 Protoporphyrinogen IX => 6 H2O + 2 Protoporphyrin  (cytosol)
   Genes: 0000000.0.peg.3776
Subsystem: Heme synthesis

1. raffinose hydrolyzing enzyme, EC 3.2.1.26
   H2O + Raffinose => D-Fructose + Melibiose  (cytosol)
   Genes: 0000000.0.peg.1165 or 0000000.0.peg.2066
Subsystem: Raffinose Metabolism

1. L-ribulose-5-phosphate 3-epimerase, EC 5.1.3.22, 5.-.-.-
   L-Ribulose 5-phosphate <=> L-Xylulose 5-phosphate  (cytosol)
   Genes: 457392.3.peg.3218
2. UDPglucoseNAD+ oxidoreductase, EC 1.1.1.22
   H2O + 2 NAD+ + UDPglucose <=> 3 H+ + 2 NADH + UDP-D-glucuronate  (cytosol)
   Genes: 0000000.0.peg.1450 or 0000000.0.peg.162 or 0000000.0.peg.2492 or 0000000.0.peg.3231 or 0000000.0.peg.3237 or 0000000.0.peg.3299 or 0000000.0.peg.369 or 0000000.0.peg.381 or 0000000.0.peg.778
Subsystem: Pentose and glucuronate interconversions

1. RE1944, EC 2.3.1.65
   ATP + Lipoate <=> lipoyl-AMP(1-) + Diphosphate  (cytosol)
   Genes: 0000000.0.peg.82
Subsystem: LIPOATE METABOLISM

1. sulfate adenylyltransferase, EC 2.7.7.4
   ATP + H+ + sulfate => 5'-adenylyl sulfate(2-) + Diphosphate  (cytosol)
   Genes: 0000000.0.peg.42 and 0000000.0.peg.43
Subsystem: Nucleotides

1. superoxide dismutase, EC 1.15.1.1
   2 H+ + 2 superoxide => Hydrogen peroxide + O2  (cytosol)
   Genes: 0000000.0.peg.2693
2. hydrogen-peroxide:hydrogen-peroxide oxidoreductase EC:1.11.1.6
   2 Hydrogen peroxide => 2 H2O + O2  (cytosol)
   Genes: 0000000.0.peg.1310
Subsystem: ROS Detoxification

1. hydrogen peroxide reductase (thioredoxin), EC 1.11.1.7
   Hydrogen peroxide + Reduced thioredoxin => 2 H2O + Oxidized thioredoxin  (cytosol)
   Genes: 0000000.0.peg.1268 or 0000000.0.peg.1892 or 0000000.0.peg.2383 or 0000000.0.peg.3940 or 0000000.0.peg.481
Subsystem: Cofactor and Prosthetic Group Metabolism

1. Thioredoxin reductase (EC 1.8.1.9)
   H+ + NADPH + Oxidized thioredoxin <=> NADP+ + Reduced thioredoxin  (cytosol)
   Genes: 0000000.0.peg.1515
Subsystem: Sulfur metabolism

1. (1S,2R)-1-C-(indol-3-yl)glycerol 3-phosphate, EC 4.2.1.20
   C-(3-Indolyl)-glycerol 3-phosphate <=> Glyceraldehyde 3-phosphate + Indole  (cytosol)
   Genes: 457392.3.peg.3954 and 457392.3.peg.3960
2. Tryptophan synthase (indole), reversible, EC 4.2.1.20
   Indole + L-serine <=> H2O + L-tryptophan  (cytosol)
   Genes: 457392.3.peg.3954 and 457392.3.peg.3960
Subsystem: Tryptophan metabolism

1. URFGTT, EC 2.1.1.-
   2-Octaprenyl-6-methoxy-1,4-benzoquinone + S-Adenosyl-L-methionine => 2-Octaprenyl-3-methyl-6-methoxy-1,4-benzoquinone + S-Adenosyl-L-homocysteine + H+  (cytosol)
   Genes: 0000000.0.peg.273
Subsystem: Ubiquinone Biosynthesis